Path2Models BMID000000142528: Lysine biosynthesis
Organism: Streptococcus suis (strain JS14)
13 reactions and 12 genes.
The model assigns no subsystems; reactions are grouped by the KEGG pathway of their KEGG reaction, so a group may be only a fragment of its pathway. Arrows are two-way because the pipeline did not curate directions.

1. ATP:L-aspartate 4-phosphotransferase (MNXR861_i), EC 2.7.2.4
   ATP + L-aspartate(1-) ⇌ 4-phosphonato-L-aspartic acid(2-) + ADP  (intracellular)
   Genes: SSUJS14_1770

2. L-Aspartate-4-semialdehyde:NADP+ oxidoreductase (phosphorylating) (MNXR832_i), EC 1.2.1.11
   H(+) + 4-phosphonato-L-aspartic acid(2-) + NADPH ⇌ L-aspartate 4-semialdehyde + NADP(+) + phosphate  (intracellular)
   Genes: SSUJS14_0805

3. L-Homoserine:NAD+ oxidoreductase (MNXR3044_i), EC 1.1.1.3
   H(+) + NADH(2-) + L-aspartate 4-semialdehyde ⇌ L-homoserine zwitterion + NAD(+)  (intracellular)
   Genes: SSUJS14_0884

4. L-homoserine:NADP+ oxidoreductase (MNXR3045_i), EC 1.1.1.3
   H(+) + L-aspartate 4-semialdehyde + NADPH ⇌ L-homoserine zwitterion + NADP(+)  (intracellular)
   Genes: SSUJS14_0884

5. L-aspartate-4-semialdehyde hydro-lyase [adding pyruvate and cyclizing; (2S,4S)-4-hydroxy-2,3,4,5-tetrahydrodipicolinate-forming] (MNXR61396_i), EC 4.3.3.-, 4.3.3.7
   pyruvate + L-aspartate 4-semialdehyde ⇌ H(+) + H2O + (4S)-4-hydroxy-2,3,4,5-tetrahydro-(2S)-dipicolinate  (intracellular)
   Genes: SSUJS14_0806

6. UDP-N-acetylmuramoyl-L-alanyl-D-glutamyl-meso-2,6-diaminoheptanedioate:D-alanyl-D-alanine ligase(ADP-forming) (MNXR5251_i), EC 6.3.2.10, 6.3.2.15
   H(+) + UDP-N-acetylmuramoyl-L-alanyl-D-glutamyl-6-carboxy-L-lysyl-D-alanyl-D-alanine + ADP + phosphate ⇌ UDP-N-acetylmuramoyl-L-alanyl-D-gamma-glutamyl-meso-2,6-diaminoheptanedioate(4-) + ATP + D-alanyl-D-alanine  (intracellular)
   Genes: SSUJS14_1312

7. UDP-N-acetylmuramoyl-L-alanyl-D-glutamate:(L)-meso-2,6-diaminoheptanedioate gamma-ligase (ADP-forming) (MNXR5186_i), EC 6.3.2.13
   H(+) + UDP-N-acetylmuramoyl-L-alanyl-D-gamma-glutamyl-meso-2,6-diaminoheptanedioate(4-) + ADP + phosphate ⇌ ATP + meso-2,6-diaminopimelic acid dizwitterion + UDP-N-acetylmuramoyl-L-alanyl-D-glutamate(4-)  (intracellular)
   Genes: SSUJS14_1443

8. meso-2,6-diaminoheptanedioate carboxy-lyase (L-lysine-forming) (MNXR1430_i), EC 4.1.1.20
   H(+) + meso-2,6-diaminopimelic acid dizwitterion ⇌ CO(2) + L-lysinium(1+)  (intracellular)
   Genes: SSUJS14_1678

9. Succinyl-CoA:2,3,4,5-tetrahydropyridine-2,6-dicarboxylate N-succinyltransferase (MNXR5036_i), EC 2.3.1.117
   H2O + (S)-2,3,4,5-tetrahydrodipicolinate(2-) + succinyl-CoA(5-) ⇌ CoA + L-2-succinylamino-6-oxoheptanedioate(3-)  (intracellular)
   Genes: SSUJS14_2002

10. R04467 (MNXR36038_i), EC 2.6.1.-
   (S)-2-acetamido-6-oxopimelate(2-) + L-glutamate ⇌ N-acetyl-LL-2,6-diaminopimelate(1-) + 2-oxoglutarate  (intracellular)
   Genes: SSUJS14_0023

11. N6-Acetyl-LL-2,6-diaminoheptanedioate amidohydrolase (MNXR6536_i), EC 3.5.1.47
   acetate + (2S,6S)-2,6-diaminopimelic acid dizwitterion ⇌ N-acetyl-LL-2,6-diaminopimelate(1-) + H2O  (intracellular)
   Genes: SSUJS14_2001

12. N-Succinyl-LL-2,6-diaminoheptanedioate amidohydrolase (MNXR4792_i), EC 3.5.1.18
   succinate(2-) + (2S,6S)-2,6-diaminopimelic acid dizwitterion ⇌ N-(3-carboxylatopropionyl)-LL-2,6-diaminopimelate(2-) + H2O  (intracellular)
   Genes: SSUJS14_1735

13. 2-Hydroxybutane-1,2,4-tricarboxylate hydro-lyase (MNXR3441_i), EC 4.2.1.114, 4.2.1.36, 4.2.1.79
   H2O + but-1-ene-1,2,4-tricarboxylate ⇌ (2R)-homocitrate  (intracellular)
   Genes: SSUJS14_1170